SRR9205751.asm1 (Gibbons-Lab/2021_microbiome_course_data): genome-scale metabolic model of an organism or community that the file does not name
File SRR9205751.asm1.xml.gz in the GitHub repository Gibbons-Lab/2021_microbiome_course_data.
Description: This model was built with CarveMe version 1.5.1

The model has 2658 reactions, 1615 metabolites and 775 genes. Metabolites by compartment: cytosol 1062, periplasm 279, extracellular space 274.
The model file names no subsystems; reactions are grouped by the subsystem or pathway that their identifiers have in BiGG, VMH, KEGG or MetaCyc, so a group may be only a fragment of its pathway.

Subsystems (reactions, genes):
- Exchange and demand reactions: 271, 0
- Transport, Inner Membrane: 226, 84
- Transport: 158, 90
- Alternate Carbon Metabolism: 132, 124
- Cofactor and Prosthetic Group Biosynthesis: 129, 107
- Nucleotide Salvage Pathway: 118, 58
- Glycerophospholipid metabolism: 107, 18
- PHAs Metabolism: 95, 3
- Transport, Outer Membrane Porin: 84, 5
- Inorganic Ion Transport and Metabolism: 54, 53
- Amino Acid Metabolism: 53, 24
- Nucleotide Metabolism: 47, 20
- Transport, Outer Membrane: 46, 7
- Reactions with no subsystem: 46, 35
- Cell Envelope Biosynthesis: 44, 34
- Transport, extracellular: 41, 30
- Fatty Acid Metabolism: 38, 13
- Murein Recycling: 35, 17
- Membrane Lipid Metabolism: 29, 14
- Arginine and proline metabolism: 29, 20
- Glycolysis / Gluconeogenesis: 29, 47
- Purine and Pyrimidine Biosynthesis: 28, 31
- Methionine Metabolism: 27, 21
- Oxidative Phosphorylation: 27, 38
- Valine, leucine, and isoleucine metabolism: 22, 23
- Cofactor and Prosthetic Group Metabolism: 21, 25
- Tyrosine, Tryptophan, and Phenylalanine Metabolism: 21, 28
- Pyrimidine metabolism: 21, 8
- Pyruvate metabolism: 19, 25
- Amino acids and related molecules: 18, 14
- Folate Metabolism: 18, 19
- Histidine metabolism: 18, 18
- Cysteine Metabolism: 17, 29
- Butanoate metabolism: 17, 18
- Murein Biosynthesis: 16, 9
- Citric Acid Cycle: 16, 20
- Transport, solvent extrusion: 16, 6
- Threonine and Lysine Metabolism: 16, 22
- Pentose phosphate pathway: 15, 18
- Nitrogen metabolism: 14, 11
- Glycine and Serine Metabolism: 14, 19
- Lipid Metabolism: 11, 8
- Purine metabolism: 11, 7
- Carbohydrates and related molecules: 11, 9
- Xenobiotic tolerance: 11, 5
- ATP-driven transport: 10, 7
- Alanine and Aspartate Metabolism: 9, 13
- Starch and sucrose metabolism: 9, 8
- Central Metabolism: 8, 10
- Fructose and mannose metabolism: 8, 11
- Carbohydrate Metabolism: 8, 5
- Energy Production and Conversion: 8, 7
- Alternate Carbon and Nitrogen source, Amines and Polyamines Metabolism: 8, 2
- Iron uptake and metabolism: 8, 3
- Polyprenyl Metabolism: 8, 3
- Valine, leucine and isoleucine degradation: 8, 9
- Glutamate metabolism: 8, 16
- Metabolite Repair: 8, 2
- Transport, ABC system: 7, 6
- Alternate Carbon, Levulinate Metabolism: 7, 2
- Lipids: 7, 8
- Nucleotides: 7, 7
- Redox Metabolism: 7, 9
- Glycine, serine and threonine metabolism: 7, 9
- Fatty acid activation: 7, 6
- Lysine metabolism: 6, 3
- Secondary transporters: 6, 7
- Fatty Acid Degradation: 6, 8
- Selenoamino acid metabolism: 6, 6
- Transport of unknown mechanism: 6, 1
- Methylglyoxal Metabolism: 6, 11
- Aromatic Compound degradation: 6, 3
- Folate biosynthesis: 6, 4
- Aromatic Compounds Degradation, B Ketoadipate pathway: 5, 0
- Lysine biosynthesis: 5, 5
- Propanoate metabolism: 5, 4
- TCA cycle: 5, 10
- 4 hydroxyphenylacetate catabolism: 5, 1
- Galactose metabolism: 5, 4
- Glyoxylate Metabolism: 5, 3
- Xylan Metabolism: 5, 4
- Vitamins and Cofactor Biosynthesis: 5, 3
- Anaplerotic Reactions: 5, 5
- NAD Metabolism: 5, 3
- Nucleotides and nucleic acids: 4, 3
- Stickland Reaction: 4, 3
- Alginate biosynthesis: 4, 2
- Sulfur metabolism: 4, 3
- Heavy Metal Tolerance: 4, 3
- Membrane bioenergetics: 4, 4
- Sterol Biosynthesis: 4, 1
- Fatty acid synthesis: 4, 8
- Amino acid metabolism: Valine, Leucine and Isoleucine biosynthesis: 3, 3
- Riboflavin metabolism: 3, 4
- Thiamine metabolism: 3, 2
- Other Amino Acid Metabolism: 3, 2
- Phenylalanine, tyrosine and tryptophan biosynthesis: 3, 3
- Nicotinate and nicotinamide metabolism: 3, 3
- Glyoxylate and dicarboxylate metabolism: 3, 5
- One carbon pool by folate: 3, 4
- Pyrimidine catabolism: 3, 3
- Oxidoreduction of electron transfer metabolites: 3, 4
- Terpenoid backbone biosynthesis: 3, 3
- Mannan Metabolism: 3, 1
- Inositol phosphate metabolism: 3, 3
- Pantothenate and CoA biosynthesis: 2, 2
- Ubiquinone and other terpenoid-quinone biosynthesis: 2, 2
- Benzoate degradation: 2, 1
- Pentose and glucuronate interconversions: 2, 2
- aminophosphonate metabolism: 2, 3
- Phosphonate and phosphinate metabolism: 2, 2
- Coenzymes and prosthetic groups: 2, 2
- Purine metabolism (De novo): 2, 2
- beta-Alanine metabolism: 2, 2
- ROS Detoxification: 2, 2
- Alternate Carbon, Ascorbate and Aldarate Metabolism: 2, 1
- Photosynthesis: 2, 2
- Glucan Metabolism: 2, 2
- Glutathione metabolism: 2, 2
- Nitrite metabolism: 2, 2
- Tyrosine metabolism: 2, 1
- Channel-type facilitator: 2, 4
- Cell Wall/Membrane/Envelope Metabolism: 2, 2
- Biomass and maintenance functions: 2, 2
- Gluconeogenesis: 2, 1
- Vitamin B6 metabolism: 2, 1
- Inorganic polyphosphates metabolism: 2, 1
- Aminosugar metabolism: 2, 5
- 1 2 Propanediol Catabolism: 1, 0
- Alternate Carbon: 1, 1
- Alternate Carbon, Butanediol Metabolism: 1, 2
- Amino acid metabolism: Cysteine and Methionine metabolism: 1, 1
- IMP Biosynthesis: 1, 2
- Glycerolipid metabolism: 1, 3
- Urea cycle/amino group metabolism: 1, 1
- Alanine, aspartate and glutamate metabolism: 1, 1
- Cell Envelope Biosynthesis, Cellulose Metabolism: 1, 1
- Alternate Carbon and Nitrogen source, Nucleotide Metabolism: 1, 0
- Other function: 1, 1
- Alternate Carbon and Nitrogen source, D Amino acids Metabolism: 1, 0
- Pyrimidine Biosynthesis: 1, 1
- Methionine Salvage: 1, 0
- Energy Metabolism: 1, 2
- Methane metabolism: 1, 2
- Phosphate and sulfur: 1, 0
- Cholesterol metabolism: 1, 3
- Vitamin B12 and protoheme metabolism: 1, 1
- Putative Transporters: 1, 0
- Photorespiration/Glyoxylate Degredation: 1, 1
- Calvin cycle/Pentose phosphate pathway: 1, 1
- Hydrogen production: 1, 2
- Teichoic acid biosynthesis: 1, 1
- Sulfite metabolism: 1, 0
- Citrate cycle (TCA cycle): 1, 1
- Fatty acid elongation: 1, 5
- L-alpha-aminoadipic acid (L-AAA) biosynthesis: 1, 0
- Laminarine Metabolism: 1, 2
- Membrane Metabolism: 1, 1
- Cofactor and Prosthetic Group Biosynthesis, Terpenoid backbone biosynthesis: 1, 1
- Cofactor biosynthesis: Folate biosynthesis: 1, 2
- Respiratory chain: 1, 6
- Other: 1, 0
- Aromatic Acid Breakdown: 1, 1
- Phenylalanine metabolism: 1, 0
- CoA Biosynthesis: 1, 1
- Translation: 1, 2
- Pyridoxine Metabolism: 1, 1
- Raffinose Metabolism: 1, 1
- Glycogen and sucrose metabolism: 1, 1
- FUM transport: 1, 1
- Thiamin Biosynthesis: 1, 1
- Tryptophan metabolism: 1, 4
- Amino sugar and nucleotide sugar metabolism: 1, 1

Biomass reaction Biomass reaction: 0.000223 10-Formyltetrahydrofolate + 0.513689 L-Alanine + 0.000223 S-Adenosyl-L-methionine + 0.295792 L-Arginine + 0.241055 L-Asparagine + 0.241055 L-Aspartate + 54.1248 ATP + 0.005205 Calcium + 0.005205 Chloride + 0.000576 Coenzyme A + 0.0001 Co2+ + 0.133508 CTP + 0.000709 Copper + 0.09158 L-Cysteine + 0.026166 DATP + 0.027017 DCTP + 0.027017 DGTP + 0.026166 DTTP + 0.000223 Flavin adenine dinucleotide oxidized + 0.006715 Fe2+ + 0.007808 Iron (Fe3+) + 0.26316 L-Glutamine + 0.26316 L-Glutamate + 0.612638 Glycine + 0.215096 GTP + 48.6015 H2O + 0.094738 L-Histidine + 0.290529 L-Isoleucine + 0.195193 Potassium + 0.450531 L-Leucine + 0.343161 L-Lysine + 0.153686 L-Methionine + 0.008675 Magnesium + 0.000223 5,10-Methylenetetrahydrofolate + 0.000691 Manganese + 0.0001 Menaquinol 8 + 0.001831 Nicotinamide adenine dinucleotide + 0.000447 Nicotinamide adenine dinucleotide phosphate + 0.185265 L-Phenylalanine + 0.221055 L-Proline + 0.000223 Pyridoxal 5'-phosphate + 0.000223 Riboflavin C17H20N4O6 + 0.215792 L-Serine + 0.004338 Sulfate + 0.000223 5,6,7,8-Tetrahydrofolate + 0.000223 Thiamine diphosphate + 0.253687 L-Threonine + 0.056843 L-Tryptophan + 0.137896 L-Tyrosine + 0.1 Undecaprenyl-diphospho-N-acetylmuramoyl-(N-acetylglucosamine)-L-ala-D-glu-meso-2,6-diaminopimeloyl-D-ala-D-ala + 0.144104 UTP + 0.423162 L-Valine + 0.000341 Zinc => 53.95 ADP + 53.95 H+ + 53.9457 Phosphate + 0.773903 Diphosphate